AGORA2 Streptococcus agalactiae GB00300: Pyruvate metabolism
Organism: Streptococcus agalactiae GB00300
23 reactions and 38 genes.

reaction | equation | compartment | EC | gene rule | PMID
aldehyde dehydrogenase (aminoacetaldehyde, nad[c]) | Aminoacetaldehyde + H2O + NAD+ ⇌ Glycine + 2 H+ + NADH | cytosol | 1.2.1.3 | WP_000323650.1 | -
acetate kinase | Acetate + ATP ⇌ Acetyl phosphate + ADP | cytosol | 2.7.2.1 | SAG0324_RS114860 or WP_000047534.1 | -
phosphotransacetylase | Acetyl-CoA + phosphate ⇌ Acetyl phosphate + CoA | cytosol | 2.3.1.8 | SAG0324_RS116885 or WP_032455489.1 | -
acetoin dehydrogenase | (R)-Acetoin + NAD+ → Diacetyl + H+ + NADH | cytosol | 1.1.1.5 | SAG0324_RS114330 | -
(R)-Acetoin racemase | (R)-Acetoin ⇌ (S)-Acetoin | cytosol | - | WP_000106178.1 or SAG0324_RS120815 or SAG0324_RS121015 | -
alcohol dehydrogenase (glycerol) | D-Glyceraldehyde + H+ + NADH ⇌ Glycerol + NAD+ | cytosol | 1.1.1.1 | SAG0324_RS115615 or SAG0324_RS115620 or QOR44_RS07990 [WP_001200719.1] | -
S lactate acetaldehyde lyase formate forming | L-lactate → Acetaldehyde + Formate | cytosol | - | SAG0324_RS116505 | -
acetaldehyde dehydrogenase (acetylating) | Acetaldehyde + CoA + NAD+ ⇌ Acetyl-CoA + H+ + NADH | cytosol | 1.2.1.10 | SAG0324_RS115615 | -
Acetyl-CoA:carbon-dioxide ligase (ADP-forming) | Acetyl-CoA + Carboxybiotin-carboxyl-carrier protein → Holocarboxylase (biotin covalent bound to Lys residue of apoC) + Malonyl-CoA | cytosol | 6.4.1.2 | SAG0324_RS119315 and SAG0324_RS119320 | -
L-Lactate dehydrogenase, irreversible | 2 Ferricytochrome c + L-lactate → 2 Ferrocytochrome C + 2 H+ + Pyruvate | cytosol | - | QOR44_RS04470 [WP_000127487.1] or SAG0324_RS117405 or WP_000197056.1 or SAG0324_RS113595 | -
2-aceto-2-hydroxybutanoate synthase | 2-Oxobutanoate + H+ + Pyruvate → (S)-2-Aceto-2-hydroxybutanoate + CO2 | cytosol | 2.2.1.6 | alsS [WP_000140344.1] | -
D-Lactate Dehydrogenase | D-lactate + NAD+ ⇌ H+ + NADH + Pyruvate | cytosol | 1.1.1.28 | SAG0324_RS118035 or SAG0324_RS118035 | -
pyruvate formate lyase | CoA + Pyruvate → Acetyl-CoA + Formate | cytosol | 2.3.1.54 | (SAG0324_RS119735 or SAG0324_RS120705) or (SAG0324_RS112290 or SAG0324_RS119710) | -
L-Lactate dehydrogenase (ubiquinone) | L-lactate + Ubiquinone-8 → Pyruvate + Ubiquinol-8 | cytosol | 1.1.2.3 | SAG0324_RS113595 or SAG0324_RS117405 or QOR44_RS04470 [WP_000127487.1] or WP_000197056.1 | -
L-Lactate dehydrogenase (menaquinone) | L-lactate + Menaquinone 8 → Menaquinol 8 + Pyruvate | cytosol | 1.1.2.3 | SAG0324_RS113595 or SAG0324_RS117405 or QOR44_RS04470 [WP_000127487.1] or WP_000197056.1 | -
Malic Enzyme (NADP) | L-malate + NADP+ → CO2 + NADPH + Pyruvate | cytosol | 1.1.1.40 | SAG0324_RS121445 | -
phosphoenolpyruvate carboxylase, reversible | H+ + Oxaloacetate + phosphate ⇌ CO2 + H2O + Phosphoenolpyruvate | cytosol | 4.1.1.31 | SAG0324_RS118350 or WP_000019274.1 | -
Dihydroxyacetone phosphotransferase | glycerone + Phosphoenolpyruvate → Dihydroxyacetone phosphate + Pyruvate | cytosol | 2.7.1.121 | SAG0324_RS120365 or SAG0324_RS120365 or SAG0324_RS120360 or SAG0324_RS120355 | -
Pyrophosphate:acetate phosphotransferase | Acetate + Diphosphate → Acetyl phosphate + phosphate | cytosol | - | arcC [WP_001074357.1] or SAG0324_RS116285 or SAG0324_RS121990 or WP_000237846.1 | -
D-Lactate dehydrogenase irreversible | 2 Ferricytochrome c + D-lactate → 2 Ferrocytochrome C + 2 H+ + Pyruvate | cytosol | 1.1.2.4, 1.1.2.5 | SAG0324_RS118035 | -
Hydroxyacylglutathione Hydrolase | H2O + (R)-S-lactoylglutathionate(1-) → Reduced glutathione + H+ + D-lactate | cytosol | 3.1.2.6 | SAG0324_RS114325 | -
Lactoylglutathione Lyase | Reduced glutathione + methylglyoxal → (R)-S-lactoylglutathionate(1-) | cytosol | 4.4.1.5 | SAG0324_RS117270 or gloA [WP_001116199.1] | -
D-lactate dehydrogenase | D-lactate + Ubiquinone-8 → Pyruvate + Ubiquinol-8 | cytosol | 1.1.2.4 | SAG0324_RS118035 | -

Genes: WP_000323650.1, SAG0324_RS115615, SAG0324_RS119315, SAG0324_RS119320, alsS, SAG0324_RS114860, WP_000047534.1, SAG0324_RS114330, WP_000106178.1, SAG0324_RS120815, SAG0324_RS121015, SAG0324_RS115620, QOR44_RS07990, SAG0324_RS120365, SAG0324_RS120360, SAG0324_RS120355, SAG0324_RS118035, SAG0324_RS114325, SAG0324_RS116505, SAG0324_RS117270, gloA, QOR44_RS04470, SAG0324_RS117405, WP_000197056.1, SAG0324_RS113595, SAG0324_RS121445, SAG0324_RS119735, SAG0324_RS120705, SAG0324_RS112290, SAG0324_RS119710, SAG0324_RS118350, WP_000019274.1, arcC, SAG0324_RS116285, SAG0324_RS121990, WP_000237846.1, SAG0324_RS116885, WP_032455489.1